Histidine metabolism in an organism or community that the file does not name
Subsystem of tullyi_protein (tomstoten/bionetwork_project), a genome-scale metabolic model of an organism or community that the file does not name. It holds 6 reactions and 1 gene.
The model file names no subsystems; reactions are grouped by the subsystem or pathway that their identifiers have in BiGG, VMH, KEGG or MetaCyc, so a group may be only a fragment of its pathway.
Gene identifiers with a prefix, such as mgn:HFMG06NCA_5340, appear to be sequence matches in KEGG and can belong to other species.

1. Imidazole acetaldehyde:NAD+ oxidoreductase (rxn32516_c), EC 1.2.1.3
   Imidazole acetaldehyde + H2O + NAD <-> 4-Imidazoleacetate + NADH + 2 H+  (cytosol)
   Genes: mgn:HFMG06NCA_5340

2. 1-(5-phospho-D-ribosyl)-AMP 1,6-hydrolase (rxn02835_c), EC 3.5.4.19
   H2O + Phosphoribosyl-AMP <-> phosphoribosylformiminoaicar-phosphate  (cytosol)

3. N-(5'-Phospho-D-Ribosylformimino)-5-Amino-1- (5''-Phospho-D-Ribosyl)-4-Imidazolecarboxamide Ketol-Isomerase (rxn03175_c), EC 5.3.1.16
   phosphoribosylformiminoaicar-phosphate <-> phosphoribulosylformimino-AICAR-phosphate  (cytosol)

4. L-Histidine Carboxy-Lyase (Histamine-Forming) (rxn00866_c), EC 4.1.1.22, 4.1.1.28
   H+ + L-Histidine -> Histamine + CO2  (cytosol)

5. HISTIDPHOS-RXN (rxn30698_c), EC 3.1.3.15
   L-histidinol-phosphate + H2O -> L-Histidinol + Phosphate  (cytosol)

6. 5-Amino-2-oxopentanoate:2-oxoglutarate aminotransferase (rxn02320_c), EC 2.6.1.9
   2-Oxoglutarate + L-histidinol-phosphate <-> imidazole acetol-phosphate + L-Glutamate  (cytosol)